Glutathione metabolism in Butyrivibrio proteoclasticus (strain ATCC 51982 / DSM 14932 / B316)
Subsystem of Path2Models BMID000000141921, a genome-scale metabolic model of Butyrivibrio proteoclasticus (strain ATCC 51982 / DSM 14932 / B316). It holds 11 reactions and 7 genes.
The model assigns no subsystems; reactions are grouped by the KEGG pathway of their KEGG reaction, so a group may be only a fragment of its pathway. Arrows are two-way because the pipeline did not curate directions.

reaction | equation | compartment | EC | gene rule | PMID
S-adenosylmethioninamine:spermidine 3-aminopropyltransferase | H(+) + 5'-S-methyl-5'-thioadenosine + spermine(4+) <=> spermidine(3+) + S-adenosylmethioninaminium | intracellular | 2.5.1.16, 2.5.1.22 | bpr_I1197 or MetaCyc_GHKV_1219_MONOMER | -
S-adenosylmethioninamine:putrescine 3-aminopropyltransferase | H(+) + spermidine(3+) + 5'-S-methyl-5'-thioadenosine <=> putrescine + S-adenosylmethioninaminium | intracellular | 2.5.1.16 | bpr_I1197 or MetaCyc_GHKV_344_MONOMER or MetaCyc_GHKV_1219_MONOMER | -
S-adenosylmethioninamine:cadaverine 3-aminopropyltransferase | H(+) + 5'-S-methyl-5'-thioadenosine + aminopropylcadaverine <=> S-adenosylmethioninaminium + cadaverine | intracellular | 2.5.1.16 | bpr_I1197 | -
Isocitrate:NADP+ oxidoreductase (decarboxylating) | CO(2) + 2-oxoglutarate + NADPH <=> NADP(+) + isocitrate(3-) | intracellular | 1.1.1.42 | bpr_I1102 | -
glutathione:NADP+ oxidoreductase | H(+) + glutathione disulfide(2-) + NADPH <=> NADP(+) + 2 glutathione | intracellular | 1.6.4.2, 1.8.1.7 | - | -
glutathione:hydrogen-peroxide oxidoreductase | hydrogen peroxide + 2 glutathione <=> glutathione disulfide(2-) + 2 H2O | intracellular | 1.11.1.9 | bpr_I2927 or MetaCyc_GHKV_2963_MONOMER | -
glutathione:lipid-hydroperoxide oxidoreductase | lipid + glutathione disulfide(2-) + 2 H2O <=> alkyl hydroperoxide + 2 glutathione | intracellular | 1.11.1.12 | MetaCyc_GHKV_2963_MONOMER | -
D-glucose-6-phosphate:NADP+ 1-oxidoreductase | H(+) + 6-O-phosphono-D-glucono-1,5-lactone + NADPH <=> NADP(+) + beta-D-glucose 6-phosphate(2-) | intracellular | 1.1.1.49 | - | -
6-phospho-D-gluconate:NADP+ 2-oxidoreductase (decarboxylating) | CO(2) + D-ribulose 5-phosphate(2-) + NADPH <=> 6-phosphonatooxy-D-gluconate + NADP(+) | intracellular | 1.1.1.-, 1.1.1.44 | - | -
L-cysteinylglycine dipeptidase | H2O + L-cysteinylglycine <=> glycine + L-cysteine zwitterion | intracellular | 3.4.11.1, 3.4.11.2, 3.4.11.23, 3.4.13.-, 3.4.13.18, 3.4.13.3 | bpr_I0786 | -
R04951 | H2O + R-S-Cysteinylglycine <=> S-alkyl-L-cysteine + glycine | intracellular | 3.4.11.1, 3.4.11.2, 3.4.11.23, 3.4.13.- | bpr_I0786 | -

Genes: bpr_I1197, MetaCyc_GHKV_344_MONOMER, MetaCyc_GHKV_1219_MONOMER, bpr_I2927, MetaCyc_GHKV_2963_MONOMER, bpr_I1102, bpr_I0786